# Base excision repair - Treponema pallidum subsp. pallidum DAL-1
KEGG pathway tpu03410
Organism: Treponema pallidum subsp. pallidum DAL-1 (Prokaryotes > Bacteria > Spirochaetota > Treponema)
Derived from the reference map by orthology, which does not show that the pathway is active here.
Class: Genetic Information Processing > Replication and repair

Base excision repair (BER) is the predominant DNA damage repair pathway for the processing of small base lesions, derived from oxidation and alkylation damages. BER is normally defined as DNA repair initiated by lesion-specific DNA glycosylases and completed by either of the two sub-pathways: short-patch BER where only one nucleotide is replaced and long-patch BER where 2-13 nucleotides are replaced. Each sub-pathway of BER relies on the formation of protein complexes that assemble at the site of the DNA lesion and facilitate repair in a coordinated fashion. This process of complex formation appears to provide an increase in specificity and efficiency to the BER pathway, thereby facilitating the maintenance of genome integrity by preventing the accumulation of highly toxic repair intermediates.

## Genes
- nth (TPADAL_0775): DNA-(apurinic or apyrimidinic site) lyase [K10773; EC 3.2.2.-, 4.2.99.18]
- mutY (TPADAL_0343): putative A/G-specific adenine glycosylase [K03575; EC 3.2.2.31]
- udg (TPADAL_0229): uracil DNA glycosylase [K21929; EC 3.2.2.27]
- xthA (TPADAL_0125): exodeoxyribonuclease III [K01142; EC 3.1.11.2]
- recJ (TPADAL_0704): single-stranded-DNA-specific exonuclease [K07462; EC 3.1.-.-]
- lig (TPADAL_0634): DNA ligase (NAD(+)) [K01972; EC 6.5.1.2]
